One subsystem of Shewanella_sediminis_HAW-EB3_SEED_model (yw595/SEED), a genome-scale metabolic model of Shewanella sediminis: 3 reactions and 3 genes.

1. L-Threonine acetaldehyde-lyase, EC 4.1.2.5
   L-Threonine <=> Glycine + Acetaldehyde  (cytosol)
   Genes: peg.1315

2. Succinyl-CoA:glycine C-succinyl-transferase(decarboxylating), EC 2.3.1.37
   Acetyl-CoA + Glycine <=> CoA + L-2-Amino-acetoacetate  (cytosol)
   Genes: peg.105

3. L-Threonine:NAD+ oxidoreductase, EC 1.1.1.103
   NAD + L-Threonine <=> NADH + H+ + L-2-Amino-acetoacetate  (cytosol)
   Genes: peg.104

Genes: peg.1315, peg.105, peg.104

Subsystem: Threonine degradation